One subsystem of AGORA 1.03 Cellulosimicrobium cellulans J36, a genome-scale metabolic model of Cellulosimicrobium cellulans J36: 14 reactions and 20 genes.

reaction | equation | compartment | EC | gene rule | PMID
aspartate kinase | L-aspartate(1-) + ATP <-> 4-Phospho-L-aspartate + ADP | cytosol | 2.7.2.4 | g.216424.CDS.1904 | -
choline dehydrogenase | Choline + NAD+ -> betaine aldehyde + H+ + NADH | cytosol | 1.1.1, 1.1.1.1 | g.216424.CDS.1167 or g.216424.CDS.430 or g.216424.CDS.207 | -
homoserine dehydrogenase (NADH) | L-homoserine + NAD+ <-> L-Aspartate 4-semialdehyde + H+ + NADH | cytosol | - | g.216424.CDS.73 or g.216424.CDS.73 | -
homoserine dehydrogenase (NADPH) | L-homoserine + NADP+ <-> L-Aspartate 4-semialdehyde + H+ + NADPH | cytosol | 1.1.1.3 | g.216424.CDS.73 or g.216424.CDS.73 | -
homoserine kinase | ATP + L-homoserine -> ADP + H+ + O-phosphonato-L-homoserine(2-) | cytosol | 2.7.1.39 | g.216424.CDS.881 | -
Threonine Synthase | H2O + O-phosphonato-L-homoserine(2-) -> phosphate + L-threonine | cytosol | 4.2.3.1 | g.216424.CDS.541 | -
Threonine aldolase | L-threonine -> acetaldehyde + Glycine | cytosol | - | g.216424.CDS.2837 | -
glycine-cleavage complex | Glycine + H+ + Lipoylprotein -> S-Aminomethyldihydrolipoylprotein + CO2 | cytosol | 1.4.4.2 | g.216424.CDS.3131 | -
glycine cleavage complex | S-Aminomethyldihydrolipoylprotein + 5,6,7,8-Tetrahydrofolate -> Dihydrolipolprotein + 5,10-Methylenetetrahydrofolate + Ammonium | cytosol | 2.1.2.10 | unknown gene | -
glycine-cleavage complex | Dihydrolipolprotein + NAD+ -> H+ + Lipoylprotein + NADH | cytosol | 1.8.1.4 | (g.216424.CDS.2435 or g.216424.CDS.1796) or (unknown gene and g.216424.CDS.3131) | -
Glycine Hydroxymethyltransferase, Reversible | L-serine + 5,6,7,8-Tetrahydrofolate <-> Glycine + H2O + 5,10-Methylenetetrahydrofolate | cytosol | 2.1.2.1 | g.216424.CDS.1545 | -
L-Threonine Deaminase | L-threonine -> 2-Oxobutanoate + Ammonium | cytosol | 4.3.1.19 | g.216424.CDS.903 or g.216424.CDS.121 | -
3-Phospho-D-glycerateNAD+ 2-oxidoreductase | 3-Phospho-D-glycerate + NAD+ <-> 3-phosphonatooxypyruvate(3-) + H+ + NADH | cytosol | - | g.216424.CDS.1205 or g.216424.CDS.1074 | -
Phosphoserine Phosphatase (L-Serine) | H2O + O-Phospho-L-serine -> phosphate + L-serine | cytosol | 3.1.3.3 | g.216424.CDS.2613 or g.216424.CDS.528 or g.216424.CDS.2801 or g.216424.CDS.1941 | -

Genes: g.216424.CDS.1904, g.216424.CDS.1167, g.216424.CDS.430, g.216424.CDS.207, g.216424.CDS.3131, g.216424.CDS.2435, g.216424.CDS.1796, g.216424.CDS.1545, g.216424.CDS.73, g.216424.CDS.881, g.216424.CDS.1205, g.216424.CDS.1074, g.216424.CDS.2613, g.216424.CDS.528, g.216424.CDS.2801, g.216424.CDS.1941, g.216424.CDS.2837, g.216424.CDS.903, g.216424.CDS.121, g.216424.CDS.541

Subsystem: Glycine, serine, alanine, and threonine metabolism